Escherichia_41 (cgj-tang/MAMBO_MCMC_run): Lysine biosynthesis
Organism: an organism or community that the file does not name
8 reactions and 7 genes.
The model file names no subsystems; reactions are grouped by the subsystem or pathway that their identifiers have in BiGG, VMH, KEGG or MetaCyc, so a group may be only a fragment of its pathway.

1. N-Succinyl-LL-2,6-diaminoheptanedioate amidohydrolase (rxn01973_c0), EC 3.5.1.18
   H2O + N-Succinyl-L-2,6-diaminopimelate <-> Succinate + LL-2,6-Diaminopimelate  (cytosol_0)
   Genes: kb|g.2945.peg.1939

2. LL-2,6-Diaminoheptanedioate 2-epimerase (rxn01974_c0), EC 5.1.1.7
   LL-2,6-Diaminopimelate <-> meso-2,6-Diaminopimelate  (cytosol_0)
   Genes: kb|g.2945.peg.2946

3. UDP-N-acetylmuramoyl-L-alanyl-D-glutamate:meso-2,6- (rxn02011_c0), EC 6.3.2.13
   ATP + meso-2,6-Diaminopimelate + UDP-N-acetylmuramoyl-L-alanyl-D-glutamate -> ADP + Phosphate + H+ + UDP-N-acetylmuramoyl-L-alanyl-D-gamma-glutamyl-meso-2-6-diaminopimelate  (cytosol_0)
   Genes: kb|g.2945.peg.669

4. UDP-N-acetylmuramoyl-L-alanyl-D-glutamyl-meso-2,6- (rxn03164_c0), EC 6.3.2.10, 6.3.2.15
   ATP + Ala-Ala + UDP-N-acetylmuramoyl-L-alanyl-D-gamma-glutamyl-meso-2-6-diaminopimelate -> ADP + Phosphate + H+ + UDP-N-acetylmuramoyl-L-alanyl-D-glutamyl-6-carboxy-L-lysyl-D-alanyl- D-alanine  (cytosol_0)
   Genes: kb|g.2945.peg.363

5. meso-2,6-Diaminoheptanedioate carboxy-lyase (rxn00313_c0), EC 4.1.1.20
   H+ + meso-2,6-Diaminopimelate <-> CO2 + L-Lysine  (cytosol_0)
   Genes: kb|g.2945.peg.4830

6. Succinyl-CoA:2,3,4,5-tetrahydropyridine-2,6-dicarboxylate (rxn03031_c0), EC 2.3.1.117
   CoA + N-Succinyl-L-2-amino-6-oxopimelate -> H2O + Succinyl-CoA + tetrahydrodipicolinate  (cytosol_0)
   Genes: kb|g.2945.peg.442

7. 2,3,4,5-Tetrahydrodipicolinate:NADP+ oxidoreductase (rxn02929_c0), EC 1.3.1.26
   NADP + tetrahydrodipicolinate <-> NADPH + H+ + Dihydrodipicolinate  (cytosol_0)
   Genes: kb|g.2945.peg.169

8. rxn03012 (rxn03012_c0), EC 3.5.99.-
   L-2-Amino-6-oxopimelate -> H2O + H+ + tetrahydrodipicolinate  (cytosol_0)
   Genes: unknown gene

Genes: kb|g.2945.peg.363, kb|g.2945.peg.2946, kb|g.2945.peg.1939, kb|g.2945.peg.669, kb|g.2945.peg.4830, kb|g.2945.peg.442, kb|g.2945.peg.169